One subsystem of bin41.mdl (vicru93/Community-scale-metabolic-modelling-in-AD), a genome-scale metabolic model of an organism or community that the file does not name: 10 reactions and 11 genes.
The model file names no subsystems; reactions are grouped by the subsystem or pathway that their identifiers have in BiGG, VMH, KEGG or MetaCyc, so a group may be only a fragment of its pathway.

- H2O + N-Succinyl-L-2,6-diaminopimelate ⇌ Succinate + LL-2,6-Diaminopimelate in the cytosol. N-Succinyl-LL-2,6-diaminoheptanedioate amidohydrolase (EC 3.5.1.18), encoded by bin41_SPAdes_re-assembly_contigs.fa_assembly.RAST.CDS.1524_mRNA and bin41_SPAdes_re-assembly_contigs.fa_assembly.RAST.CDS.1524.
- LL-2,6-Diaminopimelate ⇌ meso-2,6-Diaminopimelate in the cytosol. LL-2,6-Diaminoheptanedioate 2-epimerase (EC 5.1.1.7), encoded by bin41_SPAdes_re-assembly_contigs.fa_assembly.RAST.CDS.1130 and bin41_SPAdes_re-assembly_contigs.fa_assembly.RAST.CDS.1130_mRNA.
- ATP + meso-2,6-Diaminopimelate + UDP-N-acetylmuramoyl-L-alanyl-D-glutamate → ADP + Phosphate + H+ + UDP-N-acetylmuramoyl-L-alanyl-D-gamma-glutamyl-meso-2-6-diaminopimelate in the cytosol. UDP-N-acetylmuramoyl-L-alanyl-D-glutamate:(L)-meso-2,6-diaminoheptanedioate gamma-ligase (ADP-forming) (EC 6.3.2.13), encoded by bin41_SPAdes_re-assembly_contigs.fa_assembly.RAST.CDS.982_mRNA and bin41_SPAdes_re-assembly_contigs.fa_assembly.RAST.CDS.982.
- ATP + Ala-Ala + UDP-N-acetylmuramoyl-L-alanyl-D-gamma-glutamyl-meso-2-6-diaminopimelate → ADP + Phosphate + H+ + UDP-N-acetylmuramoyl-L-alanyl-D-glutamyl-6-carboxy-L-lysyl-D-alanyl- D-alanine in the cytosol. UDP-N-acetylmuramoyl-L-alanyl-D-glutamyl-meso-2,6-diaminoheptanedioate:D-alanyl-D-alanine ligase(ADP-forming) (EC 6.3.2.10, 6.3.2.15), encoded by bin41_SPAdes_re-assembly_contigs.fa_assembly.RAST.CDS.627 and bin41_SPAdes_re-assembly_contigs.fa_assembly.RAST.CDS.1018 and bin41_SPAdes_re-assembly_contigs.fa_assembly.RAST.CDS.627_mRNA.
- H+ + meso-2,6-Diaminopimelate → CO2 + L-Lysine in the cytosol. meso-2,6-diaminoheptanedioate carboxy-lyase (L-lysine-forming) (EC 4.1.1.20), encoded by bin41_SPAdes_re-assembly_contigs.fa_assembly.RAST.CDS.1120_mRNA and bin41_SPAdes_re-assembly_contigs.fa_assembly.RAST.CDS.1120.
- L-2-Amino-6-oxopimelate → H2O + H+ + tetrahydrodipicolinate in the cytosol. rxn03012 (EC 3.5.99.-), no gene assigned.
- H2O + Acetyl-CoA + tetrahydrodipicolinate → CoA + L-2-Acetamido-6-oxopimelate in the cytosol. Acetyl-CoA:L-2,3,4,5-tetrahydrodipicolinate N2-acetyltransferase (EC 2.3.1.89), no gene assigned.
- L-2-Acetamido-6-oxopimelate + L-Glutamate → N-acetyl-LL-2,6-diaminopimelate + 2-Oxoglutarate in the cytosol. Acetyl-L,L-diaminopimelate aminotransferase (EC 2.6.1.-), no gene assigned.
- H2O + N-acetyl-LL-2,6-diaminopimelate → Acetate + LL-2,6-Diaminopimelate in the cytosol. N6-Acetyl-LL-2,6-diaminoheptanedioate amidohydrolase (EC 3.5.1.47), no gene assigned.
- NADPH + H+ + Dihydrodipicolinate → NADP + tetrahydrodipicolinate in the cytosol. 2,3,4,5-Tetrahydrodipicolinate:NADP+ oxidoreductase (EC 1.3.1.26), no gene assigned.

Subsystem: Lysine biosynthesis